Cardiolipin Biosynthesis CL(22:6(4Z,7Z,10Z,13Z,16Z,19Z)/18:2(9Z,12Z)/18:1(11Z)/18:1(11Z)) (SMP0072616, PW073632)

Organism: Mus musculus
Category: Metabolic

Summary:
Cardiolipin (CL) is an important component of the inner mitochondrial membrane where it constitutes about 20% of the total lipid composition. It is essential for the optimal function of numerous enzymes that are involved in mitochondrial energy metabolism (Wikipedia). Cardiolipin biosynthesis occurs mainly in the mitochondria, but there also exists an alternative synthesis route for CDP-diacylglycerol that takes place in the endoplasmic reticulum. This second route may supplement this pathway. All membrane-localized enzymes are coloured dark green in the image. First, dihydroxyacetone phosphate (or glycerone phosphate) from glycolysis is used by the cytosolic enzyme glycerol-3-phosphate dehydrogenase [NAD(+)] to synthesize sn-glycerol 3-phosphate. Second, the mitochondrial outer membrane enzyme glycerol-3-phosphate acyltransferase esterifies an acyl-group to the sn-1 position of sn-glycerol 3-phosphate to form 1-acyl-sn-glycerol 3-phosphate (lysophosphatidic acid or LPA). Third, the enzyme 1-acyl-sn-glycerol-3-phosphate acyltransferase converts LPA into phosphatidic acid (PA or 1,2-diacyl-sn-glycerol 3-phosphate) by esterifying an acyl-group to the sn-2 position of the glycerol backbone. PA is then transferred to the inner mitochondrial membrane to continue cardiolipin synthesis. Fourth, magnesium-dependent phosphatidate cytidylyltransferase catalyzes the conversion of PA into CDP-diacylglycerol. Fifth, CDP-diacylglycerol--glycerol-3-phosphate 3-phosphatidyltransferase synthesizes phosphatidylglycerophosphate (PGP). Sixth, phosphatidylglycerophosphatase and protein-tyrosine phosphatase dephosphorylates PGP to form phosphatidylglycerol (PG). Last, cardiolipin synthase catalyzes the synthesis of cardiolipin by transferring a phosphatidyl group from a second CDP-diacylglycerol to PG. It requires a divalent metal cation cofactor.

Proteins:
Glycerol-3-phosphate acyltransferase 1, mitochondrial (Gpam, Q61586); Phosphatidylglycerophosphatase and protein-tyrosine phosphatase 1 (Ptpmt1, Q66GT5); CDP-diacylglycerol--glycerol-3-phosphate 3-phosphatidyltransferase, mitochondrial (Pgs1, Q8BHF7); Phosphatidate cytidylyltransferase 2 (Cds2, Q99L43); 1-acyl-sn-glycerol-3-phosphate acyltransferase epsilon (Agpat5, Q9D1E8); Cardiolipin synthase (CMP-forming) (Crls1, Q80ZM8); Glycerol-3-phosphate dehydrogenase [NAD(+)], cytoplasmic (Gpd1, P13707)

Metabolites:
CDP-DG(18:1(11Z)/18:1(11Z)); CDP-DG(22:6(4Z,7Z,10Z,13Z,16Z,19Z)/18:2(9Z,12Z)); CL(22:6(4Z,7Z,10Z,13Z,16Z,19Z)/18:2(9Z,12Z)/18:1(11Z)/18:1(11Z)); Coenzyme A; Cytidine monophosphate; Cytidine triphosphate; Dihydroxyacetone phosphate; Docosahexaenoyl-CoA; Glycerol 3-phosphate; Hydrogen Ion; LPA(22:6(4Z,7Z,10Z,13Z,16Z,19Z)/0:0); Linoleoyl-CoA; NAD; NADH; PA(22:6(4Z,7Z,10Z,13Z,16Z,19Z)/18:2(9Z,12Z)); PG(22:6(4Z,7Z,10Z,13Z,16Z,19Z)/18:2(9Z,12Z)); PGP(22:6(4Z,7Z,10Z,13Z,16Z,19Z)/18:2(9Z,12Z)); Phosphate; Pyrophosphate; Water

Reactions and transport:
1. NADH + Dihydroxyacetone phosphate + Hydrogen Ion => NAD + Glycerol 3-phosphate; catalysed by Glycerol-3-phosphate dehydrogenase [NAD(+)], cytoplasmic (Gpd1)
2. Docosahexaenoyl-CoA + Glycerol 3-phosphate => Coenzyme A + LPA(22:6(4Z,7Z,10Z,13Z,16Z,19Z)/0:0); catalysed by Glycerol-3-phosphate acyltransferase 1, mitochondrial (Gpam)
3. Linoleoyl-CoA + LPA(22:6(4Z,7Z,10Z,13Z,16Z,19Z)/0:0) => Coenzyme A + PA(22:6(4Z,7Z,10Z,13Z,16Z,19Z)/18:2(9Z,12Z)); catalysed by 1-acyl-sn-glycerol-3-phosphate acyltransferase epsilon (Agpat5)
4. Transport: PA(22:6(4Z,7Z,10Z,13Z,16Z,19Z)/18:2(9Z,12Z)) [Mitochondrial Outer Membrane] => PA(22:6(4Z,7Z,10Z,13Z,16Z,19Z)/18:2(9Z,12Z)) [Mitochondrial Inner Membrane]
5. Cytidine triphosphate + PA(22:6(4Z,7Z,10Z,13Z,16Z,19Z)/18:2(9Z,12Z)) => CDP-DG(22:6(4Z,7Z,10Z,13Z,16Z,19Z)/18:2(9Z,12Z)) + Pyrophosphate; catalysed by Phosphatidate cytidylyltransferase 2 (Cds2); EC 2.7.7.41
6. CDP-DG(22:6(4Z,7Z,10Z,13Z,16Z,19Z)/18:2(9Z,12Z)) + Glycerol 3-phosphate => Cytidine monophosphate + PGP(22:6(4Z,7Z,10Z,13Z,16Z,19Z)/18:2(9Z,12Z)); catalysed by CDP-diacylglycerol--glycerol-3-phosphate 3-phosphatidyltransferase, mitochondrial (Pgs1); EC 2.7.8.5
7. Water + PGP(22:6(4Z,7Z,10Z,13Z,16Z,19Z)/18:2(9Z,12Z)) => Phosphate + PG(22:6(4Z,7Z,10Z,13Z,16Z,19Z)/18:2(9Z,12Z)); catalysed by Phosphatidylglycerophosphatase and protein-tyrosine phosphatase 1 (Ptpmt1)
8. CDP-DG(18:1(11Z)/18:1(11Z)) + PG(22:6(4Z,7Z,10Z,13Z,16Z,19Z)/18:2(9Z,12Z)) => Cytidine monophosphate + CL(22:6(4Z,7Z,10Z,13Z,16Z,19Z)/18:2(9Z,12Z)/18:1(11Z)/18:1(11Z)); catalysed by Cardiolipin synthase (CMP-forming) (Crls1)

Linked pathways:
Glycolysis via Dihydroxyacetone phosphate